One subsystem of No description (dengxiao01/model_contorl), a genome-scale metabolic model of Dictyostelium discoideum: 3 reactions and 3 genes.
The model file names no subsystems; reactions are grouped by the subsystem or pathway that their identifiers have in BiGG, VMH, KEGG or MetaCyc, so a group may be only a fragment of its pathway.

1. mnxr104348, EC 5.1.1.1, 5.1.1.10, 5.1.1.18
   D-serine ⇌ L-serine  (generic compartment 1)
   Genes: srr;DDB_G0289463
   Rhea 10980, 10981; KEGG R00589; MetaNetX MNXR104348

2. mnxr162386, EC 3.1.3.2, 3.1.3.29, 3.1.3.3
   O-phospho-L-serine + H2O ⇌ L-serine + phosphate  (generic compartment 1)
   Genes: vps29;DDB_G0288787
   Rhea 21208, 21209; KEGG R00582; MetaNetX MNXR162386

3. mnxr162393, EC 2.6.1.52
   O-phospho-L-serine + 2-oxoglutarate ⇌ 3-phosphooxypyruvate + L-glutamate  (generic compartment 1)
   Genes: serC;DDB_G0269950
   Rhea 14329, 14330; KEGG R04173; MetaNetX MNXR162393

Subsystem: Glycine, serine and threonine metabolism